Riboflavin, FMN, and FAD Metabolism in an organism or community that the file does not name
Subsystem of iMR539_curated (GabYvonDurocher/etcGEMs), a genome-scale metabolic model of an organism or community that the file does not name. It holds 8 reactions and 4 genes.

1. 5-amino-6-(5-phosphoribitylamino)uracil:NADP+ 1'-oxidoreductase (rxn02474[c0]), EC 1.1.1.193
   NADP + 5-Amino-6--5-phosphoribitylaminouracil ⇌ H+ + NADPH + 5-Amino-6--5-phosphoribosylaminouracil  (cytosol)
   Genes: MMP1348

2. 3,4-Dihydroxy-2-butanone 4-phosphate synthase (rxn05040[c0]), EC 4.1.99.12
   D-Ribulose5-phosphate → H+ + Formate + 3-4-dihydroxy-2-butanone4-phosphate  (cytosol)
   Genes: MMP0183

3. 6,7-Dimethyl-8-(1-D-ribityl)lumazine:6,7-dimethyl-8-(1-D-ribityl) (rxn03080[c0]), EC 2.5.1.9
   4--1-D-Ribitylamino-5-aminouracil + 3-4-dihydroxy-2-butanone4-phosphate ⇌ H+ + 2 H2O + Phosphate + 6-7-Dimethyl-8--1-D-ribityllumazine  (cytosol)
   Genes: MMP0050

4. 6,7-Dimethyl-8-(1-D-ribityl)lumazine:6,7-dimethyl-8-(1-D-ribityl) (rxn00048[c0]), EC 2.5.1.9
   2 6-7-Dimethyl-8--1-D-ribityllumazine → 4--1-D-Ribitylamino-5-aminouracil + Riboflavin  (cytosol)
   Genes: MMP0180

5. GTP 7,8-8,9-dihydrolase (pyrophosphate-forming) (rxn00300[c0]), EC 3.5.4.25
   3 H2O + GTP → H+ + Formate + PPi + 2,5-Diamino-6-(5'-phosphoribosylamino)-4-pyrimidineone  (cytosol)
   Genes: MMP0183

6. 2,5-Diamino-6-hydroxy-4-(5-phosphoribosylamino)-pyrimidine (rxn02475[c0]), EC 3.5.4.26
   H+ + H2O + 2,5-Diamino-6-(5'-phosphoribosylamino)-4-pyrimidineone → NH3 + 5-Amino-6--5-phosphoribosylaminouracil  (cytosol)
   Genes: MMP1348

7. pyrimidine phosphatase (rxn05039[c0]), EC 3.1.3.-
   H2O + 5-Amino-6--5-phosphoribitylaminouracil → H+ + Phosphate + 4--1-D-Ribitylamino-5-aminouracil  (cytosol)

8. ATP:FMN adenylyltransferase (rxn00122[c0]), EC 2.7.7.2
   ATP + FMN → PPi + FAD  (cytosol)